AGORA2 Bifidobacterium animalis lactis DSM 10140: Histidine metabolism
Organism: Bifidobacterium animalis lactis DSM 10140
10 reactions and 9 genes.

- ATP + 5-Phospho-alpha-D-ribose 1-diphosphate -> Diphosphate + 1-(5-Phosphoribosyl)-ATP in the cytosol. ATP phosphoribosyltransferase (EC 2.4.2.17), encoded by 555970.3.797_1.peg.
- Water + 1-(5-Phosphoribosyl)-ATP -> proton + Diphosphate + 1-(5-Phosphoribosyl)-AMP in the cytosol. phosphoribosyl-ATP pyrophosphatase (EC 3.6.1.31), encoded by 555970.3.796_4.peg.
- Water + 1-(5-Phosphoribosyl)-AMP -> 1-(5-Phosphoribosyl)-5-[(5-phosphoribosylamino)methylideneamino]imidazole-4-carboxamide in the cytosol. phosphoribosyl-AMP cyclohydrolase (EC 3.5.4.19), encoded by 555970.3.787_5.peg.
- 1-(5-Phosphoribosyl)-5-[(5-phosphoribosylamino)methylideneamino]imidazole-4-carboxamide <-> 5-[(5-phospho-1-deoxyribulos-1-ylamino)methylideneamino]-1-(5-phosphoribosyl)imidazole-4-carboxamide in the cytosol. 1-(5-phosphoribosyl)-5-[(5-phosphoribosylamino)methylideneamino)imidazole-4-carboxamide isomerase (EC 5.3.1.16), encoded by 555970.3.1223_6.peg.
- L-glutamine + 5-[(5-phospho-1-deoxyribulos-1-ylamino)methylideneamino]-1-(5-phosphoribosyl)imidazole-4-carboxamide -> 5-Amino-1-(5-Phospho-D-ribosyl)imidazole-4-carboxamide + D-erythro-1-(Imidazol-4-yl)glycerol 3-phosphate + L-glutamate + proton in the cytosol. Imidazole-glycerol-3-phosphate synthase (EC 2.4.2.-), encoded by 555970.3.1224_7.peg.
- D-erythro-1-(Imidazol-4-yl)glycerol 3-phosphate -> Water + 3-(Imidazol-4-yl)-2-oxopropyl phosphate in the cytosol. imidazoleglycerol-phosphate dehydratase (EC 4.2.1.19), encoded by 555970.3.1226_8.peg.
- 2-Oxoglutarate + L-Histidinol phosphate <-> L-glutamate + 3-(Imidazol-4-yl)-2-oxopropyl phosphate in the cytosol. Histidinol-phosphate aminotransferase (EC 2.6.1.9), encoded by 555970.3.1227_9.peg.
- Water + L-Histidinol + 2 Nicotinamide adenine dinucleotide -> 3 proton + L-histidine + 2 Nicotinamide adenine dinucleotide - reduced in the cytosol. histidinol dehydrogenase (EC 1.1.1.23), encoded by 555970.3.1228_15.peg.
- L-Histidinol + Nicotinamide adenine dinucleotide <-> proton + L-Histidinal + Nicotinamide adenine dinucleotide - reduced in the cytosol. L-histidinol:NAD+ oxidoreductase, encoded by 555970.12.peg.1242.
- Water + L-Histidinal + Nicotinamide adenine dinucleotide -> 2 proton + L-histidine + Nicotinamide adenine dinucleotide - reduced in the cytosol. L-histidinal:NAD+ oxidoreductase, encoded by 555970.12.peg.1242.